# Cardiolipin Biosynthesis CL(20:3(11Z,14Z,17Z)/20:3(11Z,14Z,17Z)/22:5(7Z,10Z,13Z,16Z,19Z)/16:1(9Z)) (SMP0333460)

Organism: Mus musculus
Category: Metabolite Pathway / Metabolic

## Summary
Cardiolipin (CL) is an important component of the inner mitochondrial membrane where it constitutes about 20% of the total lipid composition. It is essential for the optimal function of numerous enzymes that are involved in mitochondrial energy metabolism (Wikipedia). Cardiolipin biosynthesis occurs mainly in the mitochondria, but there also exists an alternative synthesis route for CDP-diacylglycerol that takes place in the endoplasmic reticulum. This second route may supplement this pathway. All membrane-localized enzymes are coloured dark green in the image. First, dihydroxyacetone phosphate (or glycerone phosphate) from glycolysis is used by the cytosolic enzyme glycerol-3-phosphate dehydrogenase [NAD(+)] to synthesize sn-glycerol 3-phosphate. Second, the mitochondrial outer membrane enzyme glycerol-3-phosphate acyltransferase esterifies an acyl-group to the sn-1 position of sn-glycerol 3-phosphate to form 1-acyl-sn-glycerol 3-phosphate (lysophosphatidic acid or LPA). Third, the enzyme 1-acyl-sn-glycerol-3-phosphate acyltransferase converts LPA into phosphatidic acid (PA or 1,2-diacyl-sn-glycerol 3-phosphate) by esterifying an acyl-group to the sn-2 position of the glycerol backbone. PA is then transferred to the inner mitochondrial membrane to continue cardiolipin synthesis. Fourth, magnesium-dependent phosphatidate cytidylyltransferase catalyzes the conversion of PA into CDP-diacylglycerol. Fifth, CDP-diacylglycerol--glycerol-3-phosphate 3-phosphatidyltransferase synthesizes phosphatidylglycerophosphate (PGP). Sixth, phosphatidylglycerophosphatase and protein-tyrosine phosphatase dephosphorylates PGP to form phosphatidylglycerol (PG). Last, cardiolipin synthase catalyzes the synthesis of cardiolipin by transferring a phosphatidyl group from a second CDP-diacylglycerol to PG. It requires a divalent metal cation cofactor.

## References
PMID 3027100, PMID 3755721, PMID 3015943, PMID 1721057, PMID 16682971, PMID 16141072